Porphyrin and chlorophyll metabolism in Salmonella enterica subsp. enterica serovar Typhimurium str. 798
Subsystem of Path2Models BMID000000141244, a genome-scale metabolic model of Salmonella enterica subsp. enterica serovar Typhimurium str. 798. It holds 52 reactions and 62 genes.
The model assigns no subsystems; reactions are grouped by the KEGG pathway of their KEGG reaction, so a group may be only a fragment of its pathway. Arrows are two-way because the pipeline did not curate directions.

reaction | equation | compartment | EC | gene rule | PMID
protoheme IX farnesyltransferase | H2O + heme b + Farnesyl diphosphate ⇌ diphosphate(3-) + ferroheme o | intracellular | 2.5.1.- | UMN798_0482 or MetaCyc_GH9O_3135_MONOMER | -
L-glutamate:tRNA(Glu) ligase (AMP-forming) | ATP + L-glutamate + tRNA(Glu) ⇌ diphosphate(3-) + AMP + L-glutamyl-tRNA(Glu) | intracellular | 6.1.1.17, 6.1.1.24 | UMN798_2606 or MetaCyc_GH9O_541_MONOMER | -
L-glutamate-semialdehyde: NADP+ oxidoreductase(L-glutamyl-tRNA(Glu)-forming) | H(+) + NADPH + L-glutamyl-tRNA(Glu) ⇌ (S)-4-amino-5-oxopentanoic acid zwitterion + NADP(+) + tRNA(Glu) | intracellular | 1.2.1.70 | UMN798_1869 or MetaCyc_GH9O_1450_MONOMER | -
(S)-4-Amino-5-oxopentanoate 4,5-aminomutase | 5-aminolevulinate ⇌ (S)-4-amino-5-oxopentanoic acid zwitterion | intracellular | 5.4.3.8 | UMN798_0223 or MetaCyc_GH9O_258_MONOMER | -
R05812 | H(+) + cobalt-precorrin-6A + NADPH ⇌ NADP(+) + cobalt-dihydro-precorrin 6 | intracellular | 1.3.1.54 | UMN798_2191 | -
R07774 | CO(2) + S-adenosyl-L-homocysteine + cobalt-precorrin-7 ⇌ S-adenosyl-L-methionine + cobalt-dihydro-precorrin 6 | intracellular | 2.1.1.- | UMN798_2196 | -
coproporphyrinogen-III:S-adenosyl-L-methionine oxidoreductase(decarboxylating) | 2 CO(2) + 2 5'-deoxyadenosine + protoporphyrinogen(2-) + 2 L-methionine zwitterion ⇌ 2 S-adenosyl-L-methionine + coproporphyrinogen III(4-) | intracellular | 1.3.99.22 | UMN798_3373 or UMN798_4342 or UMN798_4349 or UMN798_2646 or MetaCyc_GH9O_501_MONOMER or MetaCyc_GH9O_3859_MONOMER or MetaCyc_GH9O_4956_MONOMER | -
S-adenosyl-L-methionine:uroporphyrin-III C-methyltransferase | H(+) + 2 S-adenosyl-L-homocysteine + dihydrosirohydrochlorin ⇌ 2 S-adenosyl-L-methionine + uroporphyrinogen III(8-) | intracellular | 2.1.1.107 | UMN798_3776 or UMN798_4273 | -
S-adenosyl-L-methionine:cobalt-factor-II C20-methyltransferase | H(+) + S-adenosyl-L-homocysteine + cobalt-factor III ⇌ S-adenosyl-L-methionine + cobalt-sirohydrochlorin | intracellular | 2.1.1.151 | UMN798_2189 | -
R05809 | S-adenosyl-L-homocysteine + cobalt-precorrin 4 ⇌ S-adenosyl-L-methionine + cobalt-precorrin 3 | intracellular | 2.1.1.131 | UMN798_2192 | -
cobalt-precorrin-4 methyltransferase | H(+) + S-adenosyl-L-homocysteine + cobalt-precorrin 5 ⇌ S-adenosyl-L-methionine + cobalt-precorrin 4 | intracellular | 2.1.1.133 | UMN798_2194 | -
S-adenosyl-L-methionine:precorrin-7 C15-methyltransferase (C-12-decarboxylating) | H(+) + S-adenosyl-L-homocysteine + cobalt-precorrin-8X ⇌ S-adenosyl-L-methionine + cobalt-precorrin-7 | intracellular | 2.1.1.196 | UMN798_2195 | -
S-adenosyl-L-methionine:precorrin-4 C20-methyltransferase | H(+) + precorrin-3A(7-) + S-adenosyl-L-homocysteine ⇌ S-adenosyl-L-methionine + dihydrosirohydrochlorin | intracellular | 2.1.1.130 | UMN798_2189 | -
S-adenosyl-L-methionine:precorrin-3B C17-methyltransferase | 2 H(+) + precorrin-4(8-) + S-adenosyl-L-homocysteine ⇌ precorrin-3B(7-) + S-adenosyl-L-methionine | intracellular | 2.1.1.131 | UMN798_2192 | -
S-adenosyl-L-methionine:precorrin-4 C11 methyltransferase | H(+) + precorrin-5(8-) + S-adenosyl-L-homocysteine ⇌ precorrin-4(8-) + S-adenosyl-L-methionine | intracellular | 2.1.1.133 | UMN798_2194 or MetaCyc_GH9O_1074_MONOMER | -
S-adenosyl-L-methionine:cobalt-precorrin-5B (C1)-methyltransferase | 2 H(+) + S-adenosyl-L-homocysteine + cobalt-precorrin-6A ⇌ S-adenosyl-L-methionine + Cobalt-precorrin 5B | intracellular | 2.1.1.195 | UMN798_2197 | -
cobalt-precorrin 5A acylhydrolase | H(+) + acetaldehyde + Cobalt-precorrin 5B ⇌ 2 H(+) + H2O + cobalt-precorrin 5 | intracellular | 3.7.1.12 | UMN798_2193 | -
S-Adenosyl-L-methionine:uroporphyrin-III C-methyltransferase | H(+) + NADH(2-) + sirohydrochlorin ⇌ NAD(+) + dihydrosirohydrochlorin | intracellular | 1.3.1.76, 2.1.1.107 | UMN798_3776 | -
NADH:cob(III)alamine oxidoreductase | H(+) + 2 H2O + NAD(+) + 2 cob(II)alamin ⇌ 2 H(+) + NADH(2-) + 2 hydroxocobalamin | intracellular | 1.16.1.3 | UMN798_4318 | -
sirohydrochlorin cobalt-lyase | H(+) + cobalt-sirohydrochlorin ⇌ Co(2+) + sirohydrochlorin | intracellular | 4.99.1.3 | UMN798_2190 | -
hydrogenobyrinic-acid-a,c-diamide:cobalt cobalt-ligase (ADP-forming) | H2O + ATP + Co(2+) + hydrogenobyrinate a,c-diamide ⇌ 3 H(+) + ADP + phosphate + cob(II)yrinic acid a,c diamide(4-) | intracellular | 6.6.1.2 | - | -
cobyrinate:L-glutamine amido-ligase (ADP-forming) | 2 H(+) + 2 ADP + 2 L-glutamate + 2 phosphate + cob(II)yrinic acid a,c diamide(4-) ⇌ cob(II)yrinate(6-) + 2 H2O + 2 ATP + 2 L-glutamine zwitterion | intracellular | 6.3.5.11 | UMN798_2200 | -
R05814 | cob(II)yrinate(6-) ⇌ cobalt-precorrin-8X | intracellular | 5.4.1.2 | UMN798_2198 | -
R05224 | 2 H2O + 2 ATP + 2 L-glutamine zwitterion + hydrogenobyrinate ⇌ 2 H(+) + 2 ADP + 2 L-glutamate + 2 phosphate + hydrogenobyrinate a,c-diamide | intracellular | 6.3.5.9 | UMN798_2200 or MetaCyc_GH9O_1068_MONOMER | -
R05225 | 4 H(+) + 4 ADP + adenosylcobyrate + 4 L-glutamate + 4 phosphate ⇌ adenosylcob(III)yrinate a,c-diamide + 4 H2O + 4 ATP + 4 L-glutamine zwitterion | intracellular | 6.3.5.10 | UMN798_2184 or MetaCyc_GH9O_1084_MONOMER | -
ATP:cob(I)yrinic acid-a,c-diamide Cobeta-adenosyltransferase | H(+) + ATP + Cob(I)yrinate a,c diamide ⇌ adenosylcob(III)yrinate a,c-diamide + triphosphate(4-) | intracellular | 2.5.1.17 | UMN798_1810 | -
ATP:cobinamide Cobeta-adenosyltransferase | H(+) + cob(I)inamide + ATP ⇌ triphosphate(4-) + adenosylcobinamide | intracellular | 2.5.1.17 | UMN798_1810 or MetaCyc_GH9O_1523_MONOMER | -
R05221 | H(+) + ADP + adenosylcobinamide phosphate(1-) ⇌ ATP + adenosylcobinamide | intracellular | 2.7.1.156 | UMN798_2183 or MetaCyc_GH9O_1085_MONOMER | -
R06558 | H(+) + GTP + adenosylcobinamide ⇌ H(+) + GDP(2-) + adenosylcobinamide phosphate(1-) | intracellular | 2.7.1.156 | UMN798_2183 | -
R05222 | H(+) + GTP + adenosylcobinamide phosphate(1-) ⇌ diphosphate(3-) + adenosylcobinamide-GDP | intracellular | 2.7.7.62 | UMN798_2183 or MetaCyc_GH9O_1085_MONOMER | -
R05223 | H(+) + GMP(3-) + adenosylcobalamin ⇌ adenosylcobinamide-GDP + alpha-ribazole | intracellular | 2.7.8.26 | UMN798_2182 or MetaCyc_GH9O_1086_MONOMER | -
R04594 | alpha-ribazole + phosphate ⇌ alpha-ribazole 5'-phosphate(2-) + H2O | intracellular | 3.1.3.73 | UMN798_0695 or MetaCyc_GH9O_2900_MONOMER | -
Nicotinate-nucleotide:dimethylbenzimidazole phospho-D-ribosyltransferase | H(+) + alpha-ribazole 5'-phosphate(2-) + nicotinate ⇌ 5,6-dimethylbenzimidazole + nicotinate beta-D-ribonucleotide | intracellular | 2.4.2.21 | UMN798_2181 or MetaCyc_GH9O_1087_MONOMER | -
adenosylcobyric acid:(R)-1-aminopropan-2-yl phosphate ligase | H(+) + ADP + adenosylcobinamide phosphate(1-) + phosphate ⇌ (R)-1-ammoniopropan-2-yl phosphate(1-) + ATP + adenosylcobyrate | intracellular | 6.3.1.10 | UMN798_2199 or MetaCyc_GH9O_1069_MONOMER | -
adenosylcobyric acid:(R)-1-aminopropan-2-ol ligase (ADP-forming) | H(+) + adenosylcobinamide + ADP + phosphate ⇌ (2R)-2-hydroxypropylammonium + ATP + adenosylcobyrate | intracellular | 6.3.1.10 | UMN798_2199 | -
adenosylcobinamide amidohydrolase | H2O + adenosylcobinamide ⇌ (2R)-2-hydroxypropylammonium + adenosylcobyrate | intracellular | 3.5.1.90 | UMN798_2199 | -
L-threonine-O-3-phosphate carboxy-lyase | H(+) + O-phosphonato-L-threonine(2-) ⇌ CO(2) + (R)-1-ammoniopropan-2-yl phosphate(1-) | intracellular | 4.1.1.81 | UMN798_0697 or MetaCyc_GH9O_2899_MONOMER | -
Coproporphyrinogen:oxygen oxidoreductase(decarboxylating) | 2 H(+) + dioxygen + coproporphyrinogen III(4-) ⇌ 2 CO(2) + 2 H2O + protoporphyrinogen(2-) | intracellular | 1.3.3.3 | UMN798_2646 or UMN798_3373 or UMN798_4342 or UMN798_4349 or MetaCyc_GH9O_501_MONOMER or MetaCyc_GH9O_3859_MONOMER or MetaCyc_GH9O_4956_MONOMER | -
Uroporphyrinogen-III carboxy-lyase | 4 H(+) + uroporphyrinogen III(8-) ⇌ 4 CO(2) + coproporphyrinogen III(4-) | intracellular | 4.1.1.37 | UMN798_4514 or MetaCyc_GH9O_5146_MONOMER | -
Uroporphyrinogen I carboxy-lyase | 4 H(+) + uroporphyrinogen I ⇌ 4 CO(2) + coproporphyrinogen I | intracellular | 4.1.1.37 | UMN798_4514 or MetaCyc_GH9O_5146_MONOMER | -
protoporphyrinogen IX:menaquinone oxidoreductase | Protoporphyrin + 3 Menaquinol ⇌ protoporphyrinogen(2-) + 3 Menaquinone | intracellular | 1.3.5.3 | UMN798_4325 | -
protoporphyrinogen-IX:oxygen oxidoreductase | 3 hydrogen peroxide + Protoporphyrin ⇌ protoporphyrinogen(2-) + 3 dioxygen | intracellular | 1.3.3.4 | UMN798_4325 or MetaCyc_GH9O_4933_MONOMER | -
Fe(II):oxygen oxidoreductase | 4 H(+) + 4 Fe(2+) + dioxygen ⇌ 4 Fe(3+) + 2 H2O | intracellular | 1.16.3.1 | UMN798_2040 | -
ATP:cob(I)alamin Co-beta-adenosyltransferase | H(+) + ATP + cob(I)alamin ⇌ triphosphate(4-) + adenosylcobalamin | intracellular | 2.5.1.17 | UMN798_2662 or MetaCyc_GH9O_1523_MONOMER | -
S-Adenosyl-L-methionine:uroporphyrin-III C-methyltransferase | H(+) + 2 H(+) + siroheme ⇌ Fe(2+) + sirohydrochlorin | intracellular | 4.99.1.4 | UMN798_3776 or MetaCyc_GH9O_4317_MONOMER | -
protoheme ferro-lyase (protoporphyrin-forming) | 2 H(+) + heme b ⇌ Fe(2+) + Protoporphyrin | intracellular | 4.99.1.1 | UMN798_0534 or MetaCyc_GH9O_3072_MONOMER | -
Hydroxymethylbilane hydro-lyase(cyclizing) | H2O + uroporphyrinogen III(8-) ⇌ preuroporphyrinogen(8-) | intracellular | 4.2.1.75 | UMN798_4274 | -
porphobilinogen:(4-[2-carboxyethyl]-3-[carboxymethyl]pyrrol-2-yl)methyltransferase (hydrolysing) | H2O + 4 porphobilinogen(1-) ⇌ 4 NH4(+) + preuroporphyrinogen(8-) | intracellular | 2.5.1.61, 4.2.1.24, 4.3.1.8 | UMN798_4275 | -
precorrin-6Y:NADP+ oxidoreductase | H(+) + H(+) + precorrin-6A + NADPH ⇌ NADP(+) + precorrin-6B | intracellular | 1.3.1.54 | UMN798_2191 | -
5-aminolevulinate hydro-lyase (adding 5-aminolevulinate and cyclizing; porphobilinogen-forming) | H(+) + 2 H2O + porphobilinogen(1-) ⇌ 2 5-aminolevulinate | intracellular | 4.2.1.24 | UMN798_0407 or MetaCyc_GH9O_3217_MONOMER | -
Precorrin 8X 11,12-methylmutase | H(+) + precorrin-8X(7-) ⇌ hydrogenobyrinate | intracellular | 5.4.1.2 | UMN798_2198 or MetaCyc_GH9O_1070_MONOMER | -
ATP:L-threonine O-phosphotransferase | H(+) + O-phosphonato-L-threonine(2-) + ADP ⇌ L-threonine zwitterion + ATP | intracellular | 2.7.1.177 | UMN798_2224 | -

Genes: UMN798_3373, UMN798_4342, UMN798_4349, UMN798_2646, MetaCyc_GH9O_501_MONOMER, MetaCyc_GH9O_3859_MONOMER, MetaCyc_GH9O_4956_MONOMER, UMN798_4318, UMN798_0482, MetaCyc_GH9O_3135_MONOMER, UMN798_0534, MetaCyc_GH9O_3072_MONOMER, UMN798_2040, UMN798_4514, MetaCyc_GH9O_5146_MONOMER, UMN798_4274, UMN798_3776, UMN798_4273, UMN798_4275, UMN798_0407, MetaCyc_GH9O_3217_MONOMER, UMN798_0223, MetaCyc_GH9O_258_MONOMER, UMN798_1869, MetaCyc_GH9O_1450_MONOMER, UMN798_2606, MetaCyc_GH9O_541_MONOMER, MetaCyc_GH9O_4317_MONOMER, UMN798_2190, UMN798_2189, UMN798_2192, UMN798_2194, UMN798_2191, UMN798_2196, UMN798_2195, MetaCyc_GH9O_1074_MONOMER, UMN798_2198, MetaCyc_GH9O_1070_MONOMER, UMN798_2200, MetaCyc_GH9O_1068_MONOMER, UMN798_1810, UMN798_2184, MetaCyc_GH9O_1084_MONOMER, MetaCyc_GH9O_1523_MONOMER, UMN798_2183, MetaCyc_GH9O_1085_MONOMER, UMN798_2662, UMN798_0697, MetaCyc_GH9O_2899_MONOMER, UMN798_2182, MetaCyc_GH9O_1086_MONOMER, UMN798_0695, MetaCyc_GH9O_2900_MONOMER, UMN798_2181, MetaCyc_GH9O_1087_MONOMER, UMN798_2199, MetaCyc_GH9O_1069_MONOMER, UMN798_2193, UMN798_2197, UMN798_4325, UMN798_2224, MetaCyc_GH9O_4933_MONOMER